One subsystem of AGORA2 Escherichia coli KTE171, a genome-scale metabolic model of Escherichia coli KTE171, version 2.01: 6 reactions and 8 genes.

1. Carnityl-CoA dehydratse, EC 4.2.1.149
   L-Carnitinyl-CoA <=> crotonobetainyl-CoA + H2O  (cytosol)
   Genes: A31Q_RS19985 or WP_001340921.1
   MetaNetX MNXR20191

2. 2,3-dihydroxybenzoate adenylate synthase, EC 2.7.7.58
   2,3-Dihydroxybenzoate + ATP + H+ => (2,3-Dihydroxybenzoyl)adenylate + Diphosphate  (cytosol)
   Genes: A31Q_RS17265
   MetaNetX MNXR1543

3. Protein arginine iminohydrolase
   L-Arginyl-Protein + H2O + H+ <=> Ammonium + Protein L-citrulline  (cytosol)
   Genes: A31Q_RS17570

4. NADPH protein-disulfide oxidoreductase
   NADP+ + Protein dithiol <=> H+ + NADPH + Protein disulfide  (cytosol)
   Genes: A31Q_RS21275
   MetaNetX MNXR7442

5. triphosphoribosyl-dephospho-CoA synthase
   ATP + Dephospho-CoA + H+ <=> Adenine + 2-(5-triphosphoribosyl)-3-dephospho-CoA  (cytosol)
   Genes: WP_001295473.1 or A31Q_RS07120

6. Peptide-methionine thioredoxin-disulfide S-oxidoreductase
   H2O + Peptide-L-methionine + Oxidized thioredoxin <=> Peptide-L-methionine (R)-S-oxide + Reduced thioredoxin  (cytosol)
   Genes: A31Q_RS10710
   MetaNetX MNXR85179

Subsystem: Others